# Biosynthesis of amino acids - Pseudomonas cavernae
KEGG pathway pcav01230
Organism: Pseudomonas cavernae (Prokaryotes > Bacteria > other Gammaproteobacteria > Pseudomonas)
Derived from the reference map by orthology, which does not show that the pathway is active here.
Only part of this genome's gene assignments is listed here.
Class: Pathway map

This map presents a modular architecture of the biosynthesis pathways of twenty amino acids, which may be viewed as consisting of the core part and its extensions. The core part is the KEGG module for conversion of three-carbon compounds from glyceraldehyde-3P to pyruvate, together with the pathways around serine and glycine. This KEGG module is the most conserved one in the KEGG MODULE database and is found in almost all the completely sequenced genomes. The extensions are the pathways containing the reaction modules RM001, RM033, RM032, and RM002 for biosynthesis of branched-chain amino acids (left) and basic amino acids (bottom), and the pathways for biosynthesis of histidine and aromatic amino acids (top right). It is interesting to note that the so-called essential amino acids that cannot be synthesized in human and other organisms generally appear in these extensions. Furthermore, the bottom extension of basic amino acids appears to be most divergent containing multiple pathways for lysine biosynthesis and multiple gene sets for arginine biosynthesis.

Valine/isoleucine biosynthesis, pyruvate => valine / 2-oxobutanoate => isoleucine (module M00019, complete in this genome)
(1) Pyruvate => (S)-2-Acetolactate. (S)-2-Acetolactate + CO2 <=> 2 Pyruvate (R00226, EC 2.2.1.6). Catalysed by acetolactate synthase I/II/III large subunit: D3880_04490, D3880_15245; acetolactate synthase I/III small subunit: D3880_04495.
(2) (S)-2-Acetolactate <=> 3-Hydroxy-3-methyl-2-oxobutanoic acid (R05071, EC 1.1.1.86). Catalysed by ketol-acid reductoisomerase: ilvC (D3880_04500).
(3) 3-Hydroxy-3-methyl-2-oxobutanoic acid => (R)-2,3-Dihydroxy-3-methylbutanoate. (R)-2,3-Dihydroxy-3-methylbutanoate + NADP+ <=> 3-Hydroxy-3-methyl-2-oxobutanoic acid + NADPH + H+ (R04440, EC 1.1.1.86). Catalysed by ketol-acid reductoisomerase: ilvC.
Alternative to steps 2-3: (S)-2-Acetolactate => (R)-2,3-Dihydroxy-3-methylbutanoate. (R)-2,3-Dihydroxy-3-methylbutanoate + NADP+ <=> (S)-2-Acetolactate + NADPH + H+ (R04439, EC 1.1.1.86). Catalysed by ketol-acid reductoisomerase: ilvC.
(4) (R)-2,3-Dihydroxy-3-methylbutanoate => 3-Methyl-2-oxobutanoic acid. (R)-2,3-Dihydroxy-3-methylbutanoate <=> 3-Methyl-2-oxobutanoic acid + H2O (R04441, EC 4.2.1.9). Catalysed by dihydroxy-acid dehydratase: D3880_01240, ilvD (D3880_11925).
(5) 3-Methyl-2-oxobutanoic acid <=> L-Valine. L-Valine + 2-Oxoglutarate <=> 3-Methyl-2-oxobutanoic acid + L-Glutamate (R01214, EC 2.6.1.42). Catalysed by branched-chain amino acid aminotransferase: ilvE (D3880_20260).
(6) New starting compound: 2-Oxobutanoate => (S)-2-Aceto-2-hydroxybutanoate. Pyruvate + 2-Oxobutanoate <=> (S)-2-Aceto-2-hydroxybutanoate + CO2 (R08648, EC 2.2.1.6). Catalysed by acetolactate synthase I/II/III large subunit: D3880_04490, D3880_15245; acetolactate synthase I/III small subunit: D3880_04495.
(7) (S)-2-Aceto-2-hydroxybutanoate <=> (R)-3-Hydroxy-3-methyl-2-oxopentanoate (R05069, EC 1.1.1.86). Catalysed by ketol-acid reductoisomerase: ilvC.
(8) (R)-3-Hydroxy-3-methyl-2-oxopentanoate => (R)-2,3-Dihydroxy-3-methylpentanoate. (R)-2,3-Dihydroxy-3-methylpentanoate + NADP+ <=> (R)-3-Hydroxy-3-methyl-2-oxopentanoate + NADPH + H+ (R05068, EC 1.1.1.86). Catalysed by ketol-acid reductoisomerase: ilvC.
(9) (R)-2,3-Dihydroxy-3-methylpentanoate => (S)-3-Methyl-2-oxopentanoic acid. (R)-2,3-Dihydroxy-3-methylpentanoate <=> (S)-3-Methyl-2-oxopentanoic acid + H2O (R05070, EC 4.2.1.9). Catalysed by dihydroxy-acid dehydratase: D3880_01240, ilvD.
(10) (S)-3-Methyl-2-oxopentanoic acid <=> L-Isoleucine. L-Isoleucine + 2-Oxoglutarate <=> (S)-3-Methyl-2-oxopentanoic acid + L-Glutamate (R02199, EC 2.6.1.42). Catalysed by branched-chain amino acid aminotransferase: ilvE.

Lysine biosynthesis, succinyl-DAP pathway, aspartate => lysine (module M00016, complete in this genome)
(1) L-Aspartate => 4-Phospho-L-aspartate. ATP + L-Aspartate <=> ADP + 4-Phospho-L-aspartate (R00480, EC 2.7.2.4). Catalysed by aspartate kinase: D3880_07880.
(2) 4-Phospho-L-aspartate => L-Aspartate 4-semialdehyde. L-Aspartate 4-semialdehyde + Orthophosphate + NADP+ <=> 4-Phospho-L-aspartate + NADPH + H+ (R02291, EC 1.2.1.11). Catalysed by aspartate-semialdehyde dehydrogenase: asd (D3880_14710).
(3) L-Aspartate 4-semialdehyde => (2S,4S)-4-Hydroxy-2,3,4,5-tetrahydrodipicolinate. L-Aspartate 4-semialdehyde + Pyruvate <=> (2S,4S)-4-Hydroxy-2,3,4,5-tetrahydrodipicolinate + H2O (R10147, EC 4.3.3.7). Catalysed by 4-hydroxy-tetrahydrodipicolinate synthase: D3880_02260, D3880_07300.
(4) (2S,4S)-4-Hydroxy-2,3,4,5-tetrahydrodipicolinate => 2,3,4,5-Tetrahydrodipicolinate. 2,3,4,5-Tetrahydrodipicolinate + NAD+ + H2O <=> (2S,4S)-4-Hydroxy-2,3,4,5-tetrahydrodipicolinate + NADH + H+ (R04198, EC 1.17.1.8). Catalysed by 4-hydroxy-tetrahydrodipicolinate reductase: D3880_04195. Alternatively: 2,3,4,5-Tetrahydrodipicolinate + NADP+ + H2O <=> (2S,4S)-4-Hydroxy-2,3,4,5-tetrahydrodipicolinate + NADPH + H+ (R04199, EC 1.17.1.8). Catalysed by 4-hydroxy-tetrahydrodipicolinate reductase: D3880_04195.
(5) 2,3,4,5-Tetrahydrodipicolinate => N-Succinyl-2-L-amino-6-oxoheptanedioate. Succinyl-CoA + 2,3,4,5-Tetrahydrodipicolinate + H2O <=> CoA + N-Succinyl-2-L-amino-6-oxoheptanedioate (R04365, EC 2.3.1.117). Catalysed by 2,3,4,5-tetrahydropyridine-2,6-dicarboxylate N-succinyltransferase: dapD (D3880_06610).
(6) N-Succinyl-2-L-amino-6-oxoheptanedioate => N-Succinyl-LL-2,6-diaminoheptanedioate. N-Succinyl-LL-2,6-diaminoheptanedioate + 2-Oxoglutarate <=> N-Succinyl-2-L-amino-6-oxoheptanedioate + L-Glutamate (R04475, EC 2.6.1.17). Catalysed by N-succinyldiaminopimelate aminotransferase: dapC (D3880_06620).
(7) N-Succinyl-LL-2,6-diaminoheptanedioate => LL-2,6-Diaminoheptanedioate. N-Succinyl-LL-2,6-diaminoheptanedioate + H2O <=> Succinate + LL-2,6-Diaminoheptanedioate (R02734, EC 3.5.1.18). Catalysed by succinyl-diaminopimelate desuccinylase: D3880_06580.
(8) LL-2,6-Diaminoheptanedioate <=> meso-2,6-Diaminoheptanedioate (R02735, EC 5.1.1.7). Catalysed by diaminopimelate epimerase: D3880_21560.
(9) meso-2,6-Diaminoheptanedioate => L-Lysine. meso-2,6-Diaminoheptanedioate <=> L-Lysine + CO2 (R00451, EC 4.1.1.20). Catalysed by diaminopimelate decarboxylase: lysA (D3880_21555).

Histidine biosynthesis, PRPP => histidine (module M00026, complete in this genome)
(1) 5-Phospho-alpha-D-ribose 1-diphosphate => 1-(5-Phospho-D-ribosyl)-ATP. 1-(5-Phospho-D-ribosyl)-ATP + Diphosphate <=> ATP + 5-Phospho-alpha-D-ribose 1-diphosphate (R01071, EC 2.4.2.17). Catalysed by ATP phosphoribosyltransferase: D3880_18485; ATP phosphoribosyltransferase regulatory subunit: D3880_01935.
(2) 1-(5-Phospho-D-ribosyl)-ATP => Phosphoribosyl-AMP. 1-(5-Phospho-D-ribosyl)-ATP + H2O <=> Phosphoribosyl-AMP + Diphosphate (R04035, EC 3.6.1.31). Catalysed by phosphoribosyl-ATP pyrophosphohydrolase: D3880_20625.
(3) Phosphoribosyl-AMP => 5-(5-Phospho-D-ribosylaminoformimino)-1-(5-phosphoribosyl)-imidazole-4-carboxamide. Phosphoribosyl-AMP + H2O <=> 5-(5-Phospho-D-ribosylaminoformimino)-1-(5-phosphoribosyl)-imidazole-4-carboxamide (R04037, EC 3.5.4.19). Catalysed by phosphoribosyl-AMP cyclohydrolase: hisI (D3880_20620).
(4) 5-(5-Phospho-D-ribosylaminoformimino)-1-(5-phosphoribosyl)-imidazole-4-carboxamide <=> N-(5'-Phospho-D-1'-ribulosylformimino)-5-amino-1-(5''-phospho-D-ribosyl)-4-imidazolecarboxamide (R04640, EC 5.3.1.16). Catalysed by phosphoribosylformimino-5-aminoimidazole carboxamide ribotide isomerase: hisA (D3880_20820).
(5) N-(5'-Phospho-D-1'-ribulosylformimino)-5-amino-1-(5''-phospho-D-ribosyl)-4-imidazolecarboxamide => D-erythro-1-(Imidazol-4-yl)glycerol 3-phosphate. N-(5'-Phospho-D-1'-ribulosylformimino)-5-amino-1-(5''-phospho-D-ribosyl)-4-imidazolecarboxamide + L-Glutamine <=> D-erythro-1-(Imidazol-4-yl)glycerol 3-phosphate + 1-(5'-Phosphoribosyl)-5-amino-4-imidazolecarboxamide + L-Glutamate (R04558, EC 4.3.2.10). Catalysed by imidazole glycerol-phosphate synthase subunit HisF: hisF (D3880_20815); imidazole glycerol-phosphate synthase subunit HisH: hisH (D3880_20830).
(6) D-erythro-1-(Imidazol-4-yl)glycerol 3-phosphate => 3-(Imidazol-4-yl)-2-oxopropyl phosphate. D-erythro-1-(Imidazol-4-yl)glycerol 3-phosphate <=> 3-(Imidazol-4-yl)-2-oxopropyl phosphate + H2O (R03457, EC 4.2.1.19). Catalysed by imidazoleglycerol-phosphate dehydratase: hisB (D3880_20835).
(7) 3-(Imidazol-4-yl)-2-oxopropyl phosphate => L-Histidinol phosphate. L-Histidinol phosphate + 2-Oxoglutarate <=> 3-(Imidazol-4-yl)-2-oxopropyl phosphate + L-Glutamate (R03243, EC 2.6.1.9). Catalysed by histidinol-phosphate aminotransferase: D3880_14865, D3880_18475.
(8) L-Histidinol phosphate => L-Histidinol. L-Histidinol phosphate + H2O <=> L-Histidinol + Orthophosphate (R03013, EC 3.1.3.15). Catalysed by histidinol-phosphatase: D3880_01140, D3880_07455.
(9) L-Histidinol => L-Histidinal. L-Histidinol + NAD+ <=> L-Histidinal + NADH + H+ (R03012, EC 1.1.1.23). Catalysed by histidinol dehydrogenase: hisD (D3880_18480).
(10) L-Histidinal => L-Histidine. L-Histidinal + H2O + NAD+ <=> L-Histidine + NADH + H+ (R01163, EC 1.1.1.23). Catalysed by histidinol dehydrogenase: hisD.

Shikimate pathway, phosphoenolpyruvate + erythrose-4P => chorismate (module M00022, complete in this genome)
(1) Phosphoenolpyruvate + D-Erythrose 4-phosphate => 2-Dehydro-3-deoxy-D-arabino-heptonate 7-phosphate. Phosphoenolpyruvate + D-Erythrose 4-phosphate + H2O <=> 2-Dehydro-3-deoxy-D-arabino-heptonate 7-phosphate + Orthophosphate (R01826, EC 2.5.1.54). Catalysed by 3-deoxy-7-phosphoheptulonate synthase: D3880_09900, D3880_13085.
(2) 2-Dehydro-3-deoxy-D-arabino-heptonate 7-phosphate => 3-Dehydroquinate. 2-Dehydro-3-deoxy-D-arabino-heptonate 7-phosphate <=> 3-Dehydroquinate + Orthophosphate (R03083, EC 4.2.3.4). Catalysed by 3-dehydroquinate synthase: D3880_20480.
(3) 3-Dehydroquinate => 3-Dehydroshikimate. 3-Dehydroquinate <=> 3-Dehydroshikimate + H2O (R03084, EC 4.2.1.10). Catalysed by 3-dehydroquinate dehydratase II: aroQ (D3880_08845), aroQ (D3880_19890).
(4) 3-Dehydroshikimate => Shikimate. Shikimate + NADP+ <=> 3-Dehydroshikimate + NADPH + H+ (R02413, EC 1.1.1.25). Catalysed by shikimate dehydrogenase: D3880_00110.
(5) Shikimate => Shikimate 3-phosphate. ATP + Shikimate <=> ADP + Shikimate 3-phosphate (R02412, EC 2.7.1.71). Catalysed by shikimate kinase: aroK (D3880_20485).
(6) Shikimate 3-phosphate => 5-O-(1-Carboxyvinyl)-3-phosphoshikimate. Phosphoenolpyruvate + Shikimate 3-phosphate <=> Orthophosphate + 5-O-(1-Carboxyvinyl)-3-phosphoshikimate (R03460, EC 2.5.1.19). Catalysed by cyclohexadieny/prephenate dehydrogenase / 3-phosphoshikimate 1-carboxyvinyltransferase: D3880_14860.
(7) 5-O-(1-Carboxyvinyl)-3-phosphoshikimate => Chorismate. 5-O-(1-Carboxyvinyl)-3-phosphoshikimate <=> Chorismate + Orthophosphate (R01714, EC 4.2.3.5). Catalysed by chorismate synthase: D3880_13315.

Tryptophan biosynthesis, chorismate => tryptophan (module M00023, complete in this genome)
(1) Chorismate => Anthranilate. Chorismate + Ammonia <=> Anthranilate + Pyruvate + H2O (R00985, EC 4.1.3.27). Catalysed by anthranilate synthase component I: D3880_02575; anthranilate synthase component II: D3880_02580. Alternatively: Chorismate + L-Glutamine <=> Anthranilate + Pyruvate + L-Glutamate (R00986, EC 4.1.3.27). Catalysed by anthranilate synthase component I: D3880_02575; anthranilate synthase component II: D3880_02580.
(2) Anthranilate => N-(5-Phospho-D-ribosyl)anthranilate. N-(5-Phospho-D-ribosyl)anthranilate + Diphosphate <=> Anthranilate + 5-Phospho-alpha-D-ribose 1-diphosphate (R01073, EC 2.4.2.18). Catalysed by anthranilate phosphoribosyltransferase: trpD (D3880_02585).
(3) N-(5-Phospho-D-ribosyl)anthranilate <=> 1-(2-Carboxyphenylamino)-1-deoxy-D-ribulose 5-phosphate (R03509, EC 5.3.1.24). Catalysed by phosphoribosylanthranilate isomerase: D3880_14690.
(4) 1-(2-Carboxyphenylamino)-1-deoxy-D-ribulose 5-phosphate => Indoleglycerol phosphate. 1-(2-Carboxyphenylamino)-1-deoxy-D-ribulose 5-phosphate <=> Indoleglycerol phosphate + CO2 + H2O (R03508, EC 4.1.1.48). Catalysed by indole-3-glycerol phosphate synthase: trpC (D3880_02590).
(5) Indoleglycerol phosphate => L-Tryptophan. L-Serine + Indoleglycerol phosphate <=> L-Tryptophan + D-Glyceraldehyde 3-phosphate + H2O (R02722, EC 4.2.1.20). Catalysed by tryptophan synthase alpha chain: D3880_00130; tryptophan synthase beta chain: trpB (D3880_00135).

Glycolysis, core module involving three-carbon compounds (module M00002, complete in this genome)
(1) Glycerone phosphate <=> D-Glyceraldehyde 3-phosphate. D-Glyceraldehyde 3-phosphate <=> Glycerone phosphate (R01015, EC 5.3.1.1). Catalysed by triosephosphate isomerase (TIM): D3880_04245.
(2) D-Glyceraldehyde 3-phosphate <=> 3-Phospho-D-glyceroyl phosphate. D-Glyceraldehyde 3-phosphate + Orthophosphate + NAD+ <=> 3-Phospho-D-glyceroyl phosphate + NADH + H+ (R01061, EC 1.2.1.12). Catalysed by glyceraldehyde 3-phosphate dehydrogenase (phosphorylating): D3880_14170, gap (D3880_16310).
(3) 3-Phospho-D-glyceroyl phosphate <=> 3-Phospho-D-glycerate. ATP + 3-Phospho-D-glycerate <=> ADP + 3-Phospho-D-glyceroyl phosphate (R01512, EC 2.7.2.3). Catalysed by phosphoglycerate kinase: D3880_01655.
(4) 3-Phospho-D-glycerate <=> 2-Phospho-D-glycerate. 2-Phospho-D-glycerate <=> 3-Phospho-D-glycerate (R01518, EC 5.4.2.12). Catalysed by 2,3-bisphosphoglycerate-independent phosphoglycerate mutase: D3880_20795.
(5) 2-Phospho-D-glycerate <=> Phosphoenolpyruvate. 2-Phospho-D-glycerate <=> Phosphoenolpyruvate + H2O (R00658, EC 4.2.1.11). Catalysed by enolase 1/2/3: D3880_06735.
(6) Phosphoenolpyruvate => Pyruvate. ATP + Pyruvate <=> ADP + Phosphoenolpyruvate (R00200, EC 2.7.1.40). Catalysed by pyruvate kinase: pyk (D3880_09330), pyk (D3880_17905).

Threonine biosynthesis, aspartate => homoserine => threonine (module M00018, complete in this genome)
(1) L-Aspartate => 4-Phospho-L-aspartate. Reaction R00480 (D3880_07880), as in step 1 of module M00016.
(2) 4-Phospho-L-aspartate => L-Aspartate 4-semialdehyde. Reaction R02291 (asd), as in step 2 of module M00016.
(3) L-Aspartate 4-semialdehyde => L-Homoserine. L-Homoserine + NAD+ <=> L-Aspartate 4-semialdehyde + NADH + H+ (R01773, EC 1.1.1.3). Catalysed by homoserine dehydrogenase: D3880_06190. Alternatively: L-Homoserine + NADP+ <=> L-Aspartate 4-semialdehyde + NADPH + H+ (R01775, EC 1.1.1.3). Catalysed by homoserine dehydrogenase: D3880_06190.
(4) L-Homoserine => O-Phospho-L-homoserine. ATP + L-Homoserine <=> ADP + O-Phospho-L-homoserine (R01771, EC 2.7.1.39). Catalysed by phosphoserine / homoserine phosphotransferase: thrH (D3880_09945); homoserine kinase type II: D3880_00385.
(5) O-Phospho-L-homoserine => L-Threonine. O-Phospho-L-homoserine + H2O <=> L-Threonine + Orthophosphate (R01466, EC 4.2.3.1). Catalysed by threonine synthase: D3880_06195.

Pentose phosphate pathway, non-oxidative phase, fructose-6P => ribose-5P (module M00007, complete in this genome)
(1) D-Fructose 6-phosphate + D-Glyceraldehyde 3-phosphate <=> D-Erythrose 4-phosphate + D-Xylulose 5-phosphate (R01067, EC 2.2.1.1). Catalysed by transketolase: tkt (D3880_01645).
(2) D-Erythrose 4-phosphate + D-Fructose 6-phosphate <=> Sedoheptulose 7-phosphate + D-Glyceraldehyde 3-phosphate. Sedoheptulose 7-phosphate + D-Glyceraldehyde 3-phosphate <=> D-Erythrose 4-phosphate + D-Fructose 6-phosphate (R08575, EC 2.2.1.2). Catalysed by transaldolase: tal (D3880_12690).
(3) Sedoheptulose 7-phosphate + D-Glyceraldehyde 3-phosphate <=> D-Ribose 5-phosphate + D-Xylulose 5-phosphate (R01641, EC 2.2.1.1). Catalysed by transketolase: tkt.
(4) D-Xylulose 5-phosphate <=> D-Ribulose 5-phosphate. D-Ribulose 5-phosphate <=> D-Xylulose 5-phosphate (R01529, EC 5.1.3.1). Catalysed by ribulose-phosphate 3-epimerase: D3880_02565.
(5) D-Ribulose 5-phosphate <=> D-Ribose 5-phosphate. D-Ribose 5-phosphate <=> D-Ribulose 5-phosphate (R01056, EC 5.3.1.6). Catalysed by ribose 5-phosphate isomerase A: rpiA (D3880_01125).

Serine biosynthesis, glycerate-3P => serine (module M00020, complete in this genome)
(1) 3-Phospho-D-glycerate <=> 3-Phosphonooxypyruvate. 3-Phospho-D-glycerate + NAD+ <=> 3-Phosphonooxypyruvate + NADH + H+ (R01513, EC 1.1.1.95). Catalysed by D-3-phosphoglycerate dehydrogenase / 2-oxoglutarate reductase: D3880_01060.
(2) 3-Phosphonooxypyruvate <=> O-Phospho-L-serine. O-Phospho-L-serine + 2-Oxoglutarate <=> 3-Phosphonooxypyruvate + L-Glutamate (R04173, EC 2.6.1.52). Catalysed by phosphoserine aminotransferase: serC (D3880_14875).
(3) O-Phospho-L-serine => L-Serine. O-Phospho-L-serine + H2O <=> L-Serine + Orthophosphate (R00582, EC 3.1.3.3). Catalysed by phosphoserine phosphatase: serB (D3880_20065); phosphoserine / homoserine phosphotransferase: thrH.

Phenylalanine biosynthesis, chorismate => phenylpyruvate => phenylalanine (module M00024, complete in this genome)
(1) Chorismate <=> Prephenate (R01715, EC 5.4.99.5). Catalysed by chorismate mutase / prephenate dehydratase: D3880_14870.
(2) Prephenate => Phenylpyruvate. Prephenate <=> Phenylpyruvate + H2O + CO2 (R01373, EC 4.2.1.51). Catalysed by chorismate mutase / prephenate dehydratase: D3880_14870.
(3) Phenylpyruvate => L-Phenylalanine. L-Phenylalanine + 2-Oxoglutarate <=> Phenylpyruvate + L-Glutamate (R00694, EC 2.6.1.57, 2.6.1.9). Catalysed by histidinol-phosphate aminotransferase: D3880_14865, D3880_18475; aromatic-amino-acid transaminase: D3880_14830.

Tyrosine biosynthesis, chorismate => arogenate => tyrosine (module M00040, complete in this genome)
(1) Chorismate => Prephenate. Reaction R01715 (D3880_14870), as in step 1 of module M00024.
(2) Prephenate => L-Arogenate. Oxaloacetate + L-Arogenate <=> L-Aspartate + Prephenate (R01731, EC 2.6.1.57). Catalysed by aromatic-amino-acid transaminase: D3880_14830.
(3) L-Arogenate => L-Tyrosine. L-Arogenate + NAD+ <=> L-Tyrosine + CO2 + NADH + H+ (R00732, EC 1.3.1.43). Catalysed by cyclohexadieny/prephenate dehydrogenase / 3-phosphoshikimate 1-carboxyvinyltransferase: D3880_14860.

Citrate cycle, first carbon oxidation, oxaloacetate => 2-oxoglutarate (module M00010, complete in this genome)
(1) Oxaloacetate + Acetyl-CoA => Citrate. Citrate + CoA <=> Acetyl-CoA + H2O + Oxaloacetate (R00351, EC 2.3.3.1, 2.3.3.5). Catalysed by citrate synthase: gltA (D3880_13695); 2-methylcitrate synthase: D3880_10015.
(2) Citrate => Isocitrate. Citrate <=> cis-Aconitate + H2O (R01325, EC 4.2.1.3). Catalysed by aconitate hydratase 2 / 2-methylisocitrate dehydratase: acnB (D3880_10760); aconitate hydratase A / 2-methylisocitrate dehydratase: acnA (D3880_09795). Then: Isocitrate <=> cis-Aconitate + H2O (R01900, EC 4.2.1.3). Catalysed by aconitate hydratase 2 / 2-methylisocitrate dehydratase: acnB; aconitate hydratase A / 2-methylisocitrate dehydratase: acnA. Alternatively: Citrate <=> Isocitrate (R01324, EC 4.2.1.3). Catalysed by aconitate hydratase 2 / 2-methylisocitrate dehydratase: acnB; aconitate hydratase A / 2-methylisocitrate dehydratase: acnA.
(3) Isocitrate => 2-Oxoglutarate. Isocitrate + NADP+ <=> Oxalosuccinate + NADPH + H+ (R01899, EC 1.1.1.42). Catalysed by isocitrate dehydrogenase: D3880_12360. Then: Oxalosuccinate <=> 2-Oxoglutarate + CO2 (R00268, EC 1.1.1.42). Catalysed by isocitrate dehydrogenase: D3880_12360. Alternatively: Isocitrate + NADP+ <=> 2-Oxoglutarate + CO2 + NADPH + H+ (R00267, EC 1.1.1.42). Catalysed by isocitrate dehydrogenase: D3880_12360.

Proline biosynthesis, glutamate => proline (module M00015, complete in this genome)
(1) L-Glutamate => L-Glutamyl 5-phosphate. ATP + L-Glutamate <=> ADP + L-Glutamyl 5-phosphate (R00239, EC 2.7.2.11). Catalysed by glutamate 5-kinase: D3880_19095.
(2) L-Glutamyl 5-phosphate => L-Glutamate 5-semialdehyde. L-Glutamate 5-semialdehyde + Orthophosphate + NADP+ <=> L-Glutamyl 5-phosphate + NADPH + H+ (R03313, EC 1.2.1.41). Catalysed by glutamate-5-semialdehyde dehydrogenase: D3880_19555.
(3) L-Glutamate 5-semialdehyde => (S)-1-Pyrroline-5-carboxylate. L-Glutamate 5-semialdehyde <=> (S)-1-Pyrroline-5-carboxylate + H2O (R03314). Non-enzymatic.
(4) (S)-1-Pyrroline-5-carboxylate => L-Proline. L-Proline + NADP+ <=> (S)-1-Pyrroline-5-carboxylate + NADPH + H+ (R01251, EC 1.5.1.2). Catalysed by pyrroline-5-carboxylate reductase: D3880_01450.

Arginine biosynthesis, ornithine => arginine (module M00844, complete in this genome)
(1) Carbamoyl phosphate + L-Ornithine => L-Citrulline. Carbamoyl phosphate + L-Ornithine <=> Orthophosphate + L-Citrulline (R01398, EC 2.1.3.3). Catalysed by ornithine carbamoyltransferase: argF (D3880_16525), D3880_21035.
(2) L-Citrulline + L-Aspartate => N-(L-Arginino)succinate. ATP + L-Citrulline + L-Aspartate <=> AMP + Diphosphate + N-(L-Arginino)succinate (R01954, EC 6.3.4.5). Catalysed by argininosuccinate synthase: D3880_16475.
(3) N-(L-Arginino)succinate => L-Arginine + Fumarate. N-(L-Arginino)succinate <=> Fumarate + L-Arginine (R01086, EC 4.3.2.1). Catalysed by argininosuccinate lyase: argH (D3880_21505).

Cysteine biosynthesis, serine => cysteine (module M00021, complete in this genome)
(1) L-Serine => O-Acetyl-L-serine. L-Serine + Acetyl-CoA <=> O-Acetyl-L-serine + CoA (R00586, EC 2.3.1.30). Catalysed by serine O-acetyltransferase: cysE (D3880_05930).
(2) O-Acetyl-L-serine + Hydrogen sulfide => L-Cysteine. O-Acetyl-L-serine + Hydrogen sulfide <=> L-Cysteine + Acetate (R00897, EC 2.5.1.47). Catalysed by cysteine synthase: D3880_02120, cysK (D3880_15410).

Cysteine biosynthesis, homocysteine + serine => cysteine (module M00338, complete in this genome)
(1) L-Serine + L-Homocysteine => L-Cystathionine. L-Serine + L-Homocysteine <=> L-Cystathionine + H2O (R01290, EC 4.2.1.22). Catalysed by cystathionine beta-synthase: D3880_01480.
(2) L-Cystathionine => L-Cysteine. L-Cystathionine + H2O <=> L-Cysteine + Ammonia + 2-Oxobutanoate (R01001, EC 4.4.1.1). Catalysed by cystathionine gamma-lyase: D3880_01485.

Methionine biosynthesis, aspartate => homoserine => methionine (module M00017, partly present)
(1) L-Aspartate => 4-Phospho-L-aspartate. Reaction R00480 (D3880_07880), as in step 1 of module M00016.
(2) 4-Phospho-L-aspartate => L-Aspartate 4-semialdehyde. Reaction R02291 (asd), as in step 2 of module M00016.
(3) L-Aspartate 4-semialdehyde => L-Homoserine. Reaction R01773 (D3880_06190), as in step 3 of module M00018. Alternatively: Reaction R01775 (D3880_06190), as in step 3 of module M00018.
(4) L-Homoserine => O-Succinyl-L-homoserine. Succinyl-CoA + L-Homoserine <=> CoA + O-Succinyl-L-homoserine (R01777, EC 2.3.1.46). Catalysed by homoserine O-acetyltransferase/O-succinyltransferase: D3880_01430.
(5) O-Succinyl-L-homoserine => L-Cystathionine. Reaction R03260.
(6) From the product of step 3: L-Homoserine => O-Phospho-L-homoserine. Reaction R01771 (thrH, D3880_00385), as in step 4 of module M00018.
(7) O-Phospho-L-homoserine => L-Cystathionine. Reaction R13363.
(8) L-Cystathionine => L-Homocysteine. Reaction R01286.
(9) L-Homocysteine => L-Methionine. 5-Methyltetrahydrofolate + L-Homocysteine <=> Tetrahydrofolate + L-Methionine (R00946, EC 2.1.1.13). Catalysed by 5-methyltetrahydrofolate--homocysteine methyltransferase: D3880_11090. Alternatively: 5-Methyltetrahydropteroyltri-L-glutamate + L-Homocysteine <=> Tetrahydropteroyltri-L-glutamate + L-Methionine (R04405, EC 2.1.1.14). Catalysed by 5-methyltetrahydropteroyltriglutamate--homocysteine methyltransferase: D3880_16610.

Arginine biosynthesis, glutamate => acetylcitrulline => arginine (module M00845, partly present)
(1) L-Glutamate => N-Acetyl-L-glutamate. Acetyl-CoA + L-Glutamate <=> CoA + N-Acetyl-L-glutamate (R00259, EC 2.3.1.1). Catalysed by glutamate N-acetyltransferase / amino-acid N-acetyltransferase: argJ (D3880_18255); amino-acid N-acetyltransferase: argA (D3880_21205).
(2) N-Acetyl-L-glutamate => N-Acetyl-L-glutamate 5-phosphate. ATP + N-Acetyl-L-glutamate <=> ADP + N-Acetyl-L-glutamate 5-phosphate (R02649, EC 2.7.2.8). Catalysed by acetylglutamate kinase: argB (D3880_21770).
(3) N-Acetyl-L-glutamate 5-phosphate => N-Acetyl-L-glutamate 5-semialdehyde. N-Acetyl-L-glutamate 5-semialdehyde + Orthophosphate + NADP+ <=> N-Acetyl-L-glutamate 5-phosphate + NADPH + H+ (R03443, EC 1.2.1.38). Catalysed by N-acetyl-gamma-glutamyl-phosphate reductase: D3880_02645.
(4) N-Acetyl-L-glutamate 5-semialdehyde => N-Acetylornithine. Reaction R02283.
(5) N-Acetylornithine + Carbamoyl phosphate => N-Acetyl-L-citrulline. Reaction R07245.
(6) N-Acetyl-L-citrulline => L-Citrulline. N-Acetyl-L-citrulline + H2O <=> Acetate + L-Citrulline (R09107, EC 3.5.1.16). Catalysed by acetylornithine deacetylase: D3880_21210, argE (D3880_22020).
(7) L-Citrulline + L-Aspartate => N-(L-Arginino)succinate. Reaction R01954 (D3880_16475), as in step 2 of module M00844.
(8) N-(L-Arginino)succinate => L-Arginine + Fumarate. Reaction R01086 (argH), as in step 3 of module M00844.

Ornithine biosynthesis, glutamate => ornithine (module M00028, partly present)
(1) L-Glutamate => N-Acetyl-L-glutamate. Reaction R00259 (argJ, argA), as in step 1 of module M00845.
(2) N-Acetyl-L-glutamate => N-Acetyl-L-glutamate 5-phosphate. Reaction R02649 (argB), as in step 2 of module M00845.
(3) N-Acetyl-L-glutamate 5-phosphate => N-Acetyl-L-glutamate 5-semialdehyde. Reaction R03443 (D3880_02645), as in step 3 of module M00845.
(4) N-Acetyl-L-glutamate 5-semialdehyde => N-Acetylornithine. Reaction R02283.
(5) N-Acetylornithine => L-Ornithine. N-Acetylornithine + H2O <=> Acetate + L-Ornithine (R00669, EC 3.5.1.16). Catalysed by acetylornithine deacetylase: D3880_21210, argE. Alternatively: N-Acetylornithine + L-Glutamate <=> L-Ornithine + N-Acetyl-L-glutamate (R02282, EC 2.3.1.35). Catalysed by glutamate N-acetyltransferase / amino-acid N-acetyltransferase: argJ.

Tyrosine biosynthesis, chorismate => HPP => tyrosine (module M00025, partly present)
(1) Chorismate => Prephenate. Reaction R01715 (D3880_14870), as in step 1 of module M00024.
(2) Prephenate => 3-(4-Hydroxyphenyl)pyruvate. Prephenate + NAD+ <=> 3-(4-Hydroxyphenyl)pyruvate + CO2 + NADH + H+ (R01728, EC 1.3.1.12). Catalysed by cyclohexadieny/prephenate dehydrogenase / 3-phosphoshikimate 1-carboxyvinyltransferase: D3880_14860.
(3) 3-(4-Hydroxyphenyl)pyruvate => L-Tyrosine. L-Tyrosine + 2-Oxoglutarate <=> 3-(4-Hydroxyphenyl)pyruvate + L-Glutamate (R00734, EC 2.6.1.57, 2.6.1.9). Catalysed by histidinol-phosphate aminotransferase: D3880_14865, D3880_18475; aromatic-amino-acid transaminase: D3880_14830.

Isoleucine biosynthesis, pyruvate => 2-oxobutanoate (module M00535, partly present)
(1) Pyruvate => (R)-2-Methylmalate. Reaction R07399.
(2) (R)-2-Methylmalate => 2-Methylmaleate. (R)-2-Methylmalate <=> 2-Methylmaleate + H2O (R03896, EC 4.2.1.35). Catalysed by 3-isopropylmalate/(R)-2-methylmalate dehydratase large subunit: leuC (D3880_14730); 3-isopropylmalate/(R)-2-methylmalate dehydratase small subunit: leuD (D3880_14725).
(3) 2-Methylmaleate => D-erythro-3-Methylmalate. 2-Methylmaleate + H2O <=> D-erythro-3-Methylmalate (R03898, EC 4.2.1.35). Catalysed by 3-isopropylmalate/(R)-2-methylmalate dehydratase large subunit: leuC; 3-isopropylmalate/(R)-2-methylmalate dehydratase small subunit: leuD.
(4) D-erythro-3-Methylmalate => 2-Oxobutanoate. 2-Oxobutanoate + CO2 + NADH + H+ <=> D-erythro-3-Methylmalate + NAD+ (R00994, EC 1.1.1.85). Catalysed by 3-isopropylmalate dehydrogenase: leuB (D3880_14715).

Further reactions
L-Threonine => 2-Oxobutanoate. L-Threonine <=> 2-Oxobutanoate + Ammonia (R00996, EC 4.3.1.19). Catalysed by threonine dehydratase: ilvA (D3880_01130).
L-Methionine => S-Adenosyl-L-methionine. Orthophosphate + Diphosphate + S-Adenosyl-L-methionine <=> ATP + L-Methionine + H2O (R00177, EC 2.5.1.6). Catalysed by S-adenosylmethionine synthetase: D3880_01635.
D-Fructose 1,6-bisphosphate <=> D-Glyceraldehyde 3-phosphate. D-Fructose 1,6-bisphosphate <=> Glycerone phosphate + D-Glyceraldehyde 3-phosphate (R01068, EC 4.1.2.13). Catalysed by fructose-bisphosphate aldolase, class II: fba (D3880_01665).
L-Arogenate => L-Phenylalanine. L-Arogenate <=> L-Phenylalanine + H2O + CO2 (R00691, EC 4.2.1.51). Catalysed by chorismate mutase / prephenate dehydratase: D3880_14870.
D-Ribose 5-phosphate => 5-Phospho-alpha-D-ribose 1-diphosphate. ATP + D-Ribose 5-phosphate <=> AMP + 5-Phospho-alpha-D-ribose 1-diphosphate (R01049, EC 2.7.6.1). Catalysed by ribose-phosphate pyrophosphokinase: D3880_04655.
Pyruvate => Oxaloacetate. ATP + Pyruvate + HCO3- <=> ADP + Orthophosphate + Oxaloacetate (R00344, EC 6.4.1.1). Catalysed by pyruvate carboxylase subunit A: D3880_22240; pyruvate carboxylase subunit B: oadA (D3880_22235).
3-Methyl-2-oxobutanoic acid => alpha-Isopropylmalate. alpha-Isopropylmalate + CoA <=> Acetyl-CoA + 3-Methyl-2-oxobutanoic acid + H2O (R01213, EC 2.3.3.13). Catalysed by 2-isopropylmalate synthase: leuA (D3880_06035).
alpha-Isopropylmalate => (2R,3S)-3-Isopropylmalate. (2R,3S)-3-Isopropylmalate <=> alpha-Isopropylmalate (R10170, EC 4.2.1.33). Catalysed by 3-isopropylmalate/(R)-2-methylmalate dehydratase large subunit: leuC; 3-isopropylmalate/(R)-2-methylmalate dehydratase small subunit: leuD.
(2R,3S)-3-Isopropylmalate => 4-Methyl-2-oxopentanoate. (2R,3S)-3-Isopropylmalate + NAD+ <=> 4-Methyl-2-oxopentanoate + CO2 + NADH + H+ (R10052, EC 1.1.1.85). Catalysed by 3-isopropylmalate dehydrogenase: leuB.
L-Glutamate => L-Glutamine. ATP + L-Glutamate + Ammonia <=> ADP + Orthophosphate + L-Glutamine (R00253, EC 6.3.1.2). Catalysed by glutamine synthetase: D3880_00695, D3880_00965, D3880_00975, D3880_02235, D3880_03870, D3880_08875, D3880_09505, D3880_15390, D3880_19660, D3880_20745, D3880_22345.
L-Glutamine => L-Glutamate. 2 L-Glutamate + NADP+ <=> L-Glutamine + 2-Oxoglutarate + NADPH + H+ (R00114, EC 1.4.1.13). Catalysed by glutamate synthase (NADPH) large chain: D3880_20470; glutamate synthase (NADPH) small chain: D3880_20465.
Glycine <=> L-Serine. 5,10-Methylenetetrahydrofolate + Glycine + H2O <=> Tetrahydrofolate + L-Serine (R00945, EC 2.1.2.1). Catalysed by glycine hydroxymethyltransferase: D3880_13000, D3880_19175.
L-Serine => Pyruvate. L-Serine <=> Pyruvate + Ammonia (R00220, EC 4.3.1.17, 4.3.1.19). Catalysed by L-serine dehydratase: D3880_08870, D3880_12920; threonine dehydratase: ilvA.
2-Oxoglutarate <=> L-Glutamate. L-Alanine + 2-Oxoglutarate <=> Pyruvate + L-Glutamate (R00258, EC 2.6.1.2). Catalysed by alanine-synthesizing transaminase: D3880_13030.
(S)-1-Pyrroline-5-carboxylate => L-Proline. L-Proline + NAD+ <=> (S)-1-Pyrroline-5-carboxylate + NADH + H+ (R01248, EC 1.5.1.2). Catalysed by pyrroline-5-carboxylate reductase: D3880_01450.
O-Phospho-L-serine => L-Cysteine. O-Phospho-L-serine + Hydrogen sulfide <=> L-Cysteine + Orthophosphate (R07274, EC 2.5.1.47). Catalysed by cysteine synthase: D3880_02120, cysK.
L-Phenylalanine => L-Tyrosine. Tetrahydrobiopterin + L-Phenylalanine + Oxygen <=> Dihydrobiopterin + L-Tyrosine + H2O (R01795, EC 1.14.16.1). Catalysed by phenylalanine-4-hydroxylase: D3880_07720.
O-Acetyl-L-serine => S-Sulfo-L-cysteine. O-Acetyl-L-serine + Thiosulfate <=> S-Sulfo-L-cysteine + Acetate (R03132, EC 2.5.1.144). Catalysed by S-sulfo-L-cysteine synthase (O-acetyl-L-serine-dependent): cysM (D3880_07030).
L-Histidinol => L-Histidine. L-Histidinol + 2 NAD+ + H2O <=> L-Histidine + 2 NADH + 2 H+ (R01158, EC 1.1.1.23). Catalysed by histidinol dehydrogenase: hisD.
L-Leucine <=> 4-Methyl-2-oxopentanoate. L-Leucine + 2-Oxoglutarate <=> 4-Methyl-2-oxopentanoate + L-Glutamate (R01090, EC 2.6.1.42). Catalysed by branched-chain amino acid aminotransferase: ilvE.

Modules complete in this genome
Valine/isoleucine biosynthesis, pyruvate => valine / 2-oxobutanoate => isoleucine (M00019)
Serine biosynthesis, glycerate-3P => serine (M00020)
Cysteine biosynthesis, serine => cysteine (M00021)
Shikimate pathway, phosphoenolpyruvate + erythrose-4P => chorismate (M00022)
Tryptophan biosynthesis, chorismate => tryptophan (M00023)
Phenylalanine biosynthesis, chorismate => phenylpyruvate => phenylalanine (M00024)
Histidine biosynthesis, PRPP => histidine (M00026)
Tyrosine biosynthesis, chorismate => arogenate => tyrosine (M00040)
Cysteine biosynthesis, homocysteine + serine => cysteine (M00338)
Citrate cycle, first carbon oxidation, oxaloacetate => 2-oxoglutarate (M00010)
Glycolysis, core module involving three-carbon compounds (M00002)
PRPP biosynthesis, ribose-5P => PRPP (M00005)
Pentose phosphate pathway, non-oxidative phase, fructose-6P => ribose-5P (M00007)
Proline biosynthesis, glutamate => proline (M00015)
Lysine biosynthesis, succinyl-DAP pathway, aspartate => lysine (M00016)
Threonine biosynthesis, aspartate => homoserine => threonine (M00018)
Isoleucine biosynthesis, threonine => 2-oxobutanoate => isoleucine (M00570)
Leucine biosynthesis, 2-oxoisovalerate => 2-oxoisocaproate (M00432)
Arginine biosynthesis, ornithine => arginine (M00844)
